A KEGG organism pathway
Organism: Aristolochia californica (Eukaryotes > Plants > other Core angiosperms > Birthwort family)
The steps and any description are KEGG's general ones. This genome's genes are matched to them by orthology.
Only part of this genome's gene assignments is listed here.

Reaction sequence 1 (genes listed for only part of it)
(1) Acetyl-[acyl-carrier protein] + Malonyl-[acyl-carrier protein] => Acetoacetyl-[acp]. Reaction R04355.
(2) Acetoacetyl-[acp] => (3R)-3-Hydroxybutanoyl-[acyl-carrier protein]. (3R)-3-Hydroxybutanoyl-[acyl-carrier protein] + NADP+ <=> Acetoacetyl-[acp] + NADPH + H+ (R04533, EC 1.1.1.100). Catalysed by 3-oxoacyl-[acyl-carrier protein] reductase: 137962938.
(3) (3R)-3-Hydroxybutanoyl-[acyl-carrier protein] => But-2-enoyl-[acyl-carrier protein]. (3R)-3-Hydroxybutanoyl-[acyl-carrier protein] <=> But-2-enoyl-[acyl-carrier protein] + H2O (R04428, EC 4.2.1.59). Catalysed by 3-hydroxyacyl-[acyl-carrier-protein] dehydratase: 137952296.
(4) But-2-enoyl-[acyl-carrier protein] => Butyryl-[acp]. Butyryl-[acp] + NAD+ <=> But-2-enoyl-[acyl-carrier protein] + NADH + H+ (R04429, EC 1.3.1.9). Catalysed by enoyl-[acyl-carrier protein] reductase I: 137956136. Alternatively: Butyryl-[acp] + NADP+ <=> But-2-enoyl-[acyl-carrier protein] + NADPH + H+ (R04430, EC 1.3.1.10, 1.3.1.-). Catalysed by enoyl-[acyl-carrier protein] reductase I: 137956136; mitochondrial enoyl-[acyl-carrier protein] reductase / trans-2-enoyl-CoA reductase: 137966496.
(5) Butyryl-[acp] + Malonyl-[acyl-carrier protein] => 3-Oxohexanoyl-[acp]. Reaction R04952.
(6) 3-Oxohexanoyl-[acp] => (3R)-3-Hydroxyhexanoyl-[acyl-carrier protein]. (3R)-3-Hydroxyhexanoyl-[acyl-carrier protein] + NADP+ <=> 3-Oxohexanoyl-[acp] + NADPH + H+ (R04953, EC 1.1.1.100). Catalysed by 3-oxoacyl-[acyl-carrier protein] reductase: 137962938.
(7) (3R)-3-Hydroxyhexanoyl-[acyl-carrier protein] => trans-Hex-2-enoyl-[acp]. (3R)-3-Hydroxyhexanoyl-[acyl-carrier protein] <=> trans-Hex-2-enoyl-[acp] + H2O (R04954, EC 4.2.1.59). Catalysed by 3-hydroxyacyl-[acyl-carrier-protein] dehydratase: 137952296.
(8) trans-Hex-2-enoyl-[acp] => Hexanoyl-[acp]. Hexanoyl-[acp] + NAD+ <=> trans-Hex-2-enoyl-[acp] + NADH + H+ (R04955, EC 1.3.1.9). Catalysed by enoyl-[acyl-carrier protein] reductase I: 137956136. Alternatively: Hexanoyl-[acp] + NADP+ <=> trans-Hex-2-enoyl-[acp] + NADPH + H+ (R04956, EC 1.3.1.10, 1.3.1.-). Catalysed by enoyl-[acyl-carrier protein] reductase I: 137956136; mitochondrial enoyl-[acyl-carrier protein] reductase / trans-2-enoyl-CoA reductase: 137966496.
(9) Hexanoyl-[acp] + Malonyl-[acyl-carrier protein] => 3-Oxooctanoyl-[acp]. Reaction R04957.
(10) 3-Oxooctanoyl-[acp] => (3R)-3-Hydroxyoctanoyl-[acyl-carrier protein]. (3R)-3-Hydroxyoctanoyl-[acyl-carrier protein] + NADP+ <=> 3-Oxooctanoyl-[acp] + NADPH + H+ (R04536, EC 1.1.1.100). Catalysed by 3-oxoacyl-[acyl-carrier protein] reductase: 137962938.
(11) (3R)-3-Hydroxyoctanoyl-[acyl-carrier protein] => trans-Oct-2-enoyl-[acp]. (3R)-3-Hydroxyoctanoyl-[acyl-carrier protein] <=> trans-Oct-2-enoyl-[acp] + H2O (R04537, EC 4.2.1.59). Catalysed by 3-hydroxyacyl-[acyl-carrier-protein] dehydratase: 137952296.
(12) trans-Oct-2-enoyl-[acp] => Octanoyl-[acp]. Octanoyl-[acp] + NAD+ <=> trans-Oct-2-enoyl-[acp] + NADH + H+ (R04958, EC 1.3.1.9). Catalysed by enoyl-[acyl-carrier protein] reductase I: 137956136. Alternatively: Octanoyl-[acp] + NADP+ <=> trans-Oct-2-enoyl-[acp] + NADPH + H+ (R04959, EC 1.3.1.10, 1.3.1.-). Catalysed by enoyl-[acyl-carrier protein] reductase I: 137956136; mitochondrial enoyl-[acyl-carrier protein] reductase / trans-2-enoyl-CoA reductase: 137966496.
(13) Octanoyl-[acp] + Malonyl-[acyl-carrier protein] => 3-Oxodecanoyl-[acp]. Reaction R04960.
(14) 3-Oxodecanoyl-[acp] => (3R)-3-Hydroxydecanoyl-[acyl-carrier protein]. (3R)-3-Hydroxydecanoyl-[acyl-carrier protein] + NADP+ <=> 3-Oxodecanoyl-[acp] + NADPH (R04534, EC 1.1.1.100). Catalysed by 3-oxoacyl-[acyl-carrier protein] reductase: 137962938.
(15) (3R)-3-Hydroxydecanoyl-[acyl-carrier protein] => trans-Dec-2-enoyl-[acp]. (3R)-3-Hydroxydecanoyl-[acyl-carrier protein] <=> trans-Dec-2-enoyl-[acp] + H2O (R04535, EC 4.2.1.59). Catalysed by 3-hydroxyacyl-[acyl-carrier-protein] dehydratase: 137952296.
(16) trans-Dec-2-enoyl-[acp] => Decanoyl-[acp]. Decanoyl-[acp] + NAD+ <=> trans-Dec-2-enoyl-[acp] + NADH + H+ (R04961, EC 1.3.1.9). Catalysed by enoyl-[acyl-carrier protein] reductase I: 137956136. Alternatively: Decanoyl-[acp] + NADP+ <=> trans-Dec-2-enoyl-[acp] + NADPH + H+ (R04962, EC 1.3.1.10, 1.3.1.-). Catalysed by enoyl-[acyl-carrier protein] reductase I: 137956136; mitochondrial enoyl-[acyl-carrier protein] reductase / trans-2-enoyl-CoA reductase: 137966496.
(17) Decanoyl-[acp] + Malonyl-[acyl-carrier protein] => 3-Oxododecanoyl-[acp]. Reaction R04963.
(18) 3-Oxododecanoyl-[acp] => (3R)-3-Hydroxydodecanoyl-[acyl-carrier protein]. (3R)-3-Hydroxydodecanoyl-[acyl-carrier protein] + NADP+ <=> 3-Oxododecanoyl-[acp] + NADPH + H+ (R04964, EC 1.1.1.100). Catalysed by 3-oxoacyl-[acyl-carrier protein] reductase: 137962938.
(19) (3R)-3-Hydroxydodecanoyl-[acyl-carrier protein] => trans-Dodec-2-enoyl-[acp]. (3R)-3-Hydroxydodecanoyl-[acyl-carrier protein] <=> trans-Dodec-2-enoyl-[acp] + H2O (R04965, EC 4.2.1.59). Catalysed by 3-hydroxyacyl-[acyl-carrier-protein] dehydratase: 137952296.
(20) trans-Dodec-2-enoyl-[acp] => Dodecanoyl-[acyl-carrier protein]. Dodecanoyl-[acyl-carrier protein] + NAD+ <=> trans-Dodec-2-enoyl-[acp] + NADH + H+ (R04724, EC 1.3.1.9). Catalysed by enoyl-[acyl-carrier protein] reductase I: 137956136. Alternatively: Dodecanoyl-[acyl-carrier protein] + NADP+ <=> trans-Dodec-2-enoyl-[acp] + NADPH + H+ (R04725, EC 1.3.1.10, 1.3.1.-). Catalysed by enoyl-[acyl-carrier protein] reductase I: 137956136; mitochondrial enoyl-[acyl-carrier protein] reductase / trans-2-enoyl-CoA reductase: 137966496.
(21) Dodecanoyl-[acyl-carrier protein] + Malonyl-[acyl-carrier protein] => 3-Oxotetradecanoyl-[acp]. Reaction R04726.
(22) 3-Oxotetradecanoyl-[acp] => (3R)-3-Hydroxytetradecanoyl-[acyl-carrier protein]. (3R)-3-Hydroxytetradecanoyl-[acyl-carrier protein] + NADP+ <=> 3-Oxotetradecanoyl-[acp] + NADPH + H+ (R04566, EC 1.1.1.100). Catalysed by 3-oxoacyl-[acyl-carrier protein] reductase: 137962938.
(23) (3R)-3-Hydroxytetradecanoyl-[acyl-carrier protein] => trans-Tetradec-2-enoyl-[acp]. (3R)-3-Hydroxytetradecanoyl-[acyl-carrier protein] <=> trans-Tetradec-2-enoyl-[acp] + H2O (R04568, EC 4.2.1.59). Catalysed by 3-hydroxyacyl-[acyl-carrier-protein] dehydratase: 137952296.
(24) trans-Tetradec-2-enoyl-[acp] => Tetradecanoyl-[acp]. Tetradecanoyl-[acp] + NAD+ <=> trans-Tetradec-2-enoyl-[acp] + NADH + H+ (R04966, EC 1.3.1.9). Catalysed by enoyl-[acyl-carrier protein] reductase I: 137956136. Alternatively: Tetradecanoyl-[acp] + NADP+ <=> trans-Tetradec-2-enoyl-[acp] + NADPH + H+ (R04967, EC 1.3.1.10, 1.3.1.-). Catalysed by enoyl-[acyl-carrier protein] reductase I: 137956136; mitochondrial enoyl-[acyl-carrier protein] reductase / trans-2-enoyl-CoA reductase: 137966496.
(25) Tetradecanoyl-[acp] + Malonyl-[acyl-carrier protein] => 3-Oxohexadecanoyl-[acp]. Reaction R04968.
(26) 3-Oxohexadecanoyl-[acp] => (3R)-3-Hydroxypalmitoyl-[acyl-carrier protein]. (3R)-3-Hydroxypalmitoyl-[acyl-carrier protein] + NADP+ <=> 3-Oxohexadecanoyl-[acp] + NADPH + H+ (R04543, EC 1.1.1.100). Catalysed by 3-oxoacyl-[acyl-carrier protein] reductase: 137962938.
(27) (3R)-3-Hydroxypalmitoyl-[acyl-carrier protein] => trans-Hexadec-2-enoyl-[acp]. (3R)-3-Hydroxypalmitoyl-[acyl-carrier protein] <=> trans-Hexadec-2-enoyl-[acp] + H2O (R04544, EC 4.2.1.59). Catalysed by 3-hydroxyacyl-[acyl-carrier-protein] dehydratase: 137952296.
(28) trans-Hexadec-2-enoyl-[acp] => Hexadecanoyl-[acp]. Hexadecanoyl-[acp] + NAD+ <=> trans-Hexadec-2-enoyl-[acp] + NADH + H+ (R04969, EC 1.3.1.9). Catalysed by enoyl-[acyl-carrier protein] reductase I: 137956136. Alternatively: Hexadecanoyl-[acp] + NADP+ <=> trans-Hexadec-2-enoyl-[acp] + NADPH + H+ (R04970, EC 1.3.1.10, 1.3.1.-). Catalysed by enoyl-[acyl-carrier protein] reductase I: 137956136; mitochondrial enoyl-[acyl-carrier protein] reductase / trans-2-enoyl-CoA reductase: 137966496.

Reaction sequence 2
(1) Palmitoyl-CoA => trans-Hexadec-2-enoyl-CoA. Palmitoyl-CoA + FAD <=> trans-Hexadec-2-enoyl-CoA + FADH2 (R01279, EC 1.3.8.7). Catalysed by acyl-CoA dehydrogenase: 137955694.
(2) trans-Hexadec-2-enoyl-CoA <=> (S)-3-Hydroxyhexadecanoyl-CoA. (S)-3-Hydroxyhexadecanoyl-CoA <=> trans-Hexadec-2-enoyl-CoA + H2O (R04738, EC 4.2.1.17). Catalysed by enoyl-CoA hydratase: 137957095; enoyl-CoA hydratase/3-hydroxyacyl-CoA dehydrogenase: 137958533.
(3) (S)-3-Hydroxyhexadecanoyl-CoA <=> 3-Oxopalmitoyl-CoA. (S)-3-Hydroxyhexadecanoyl-CoA + NAD+ <=> 3-Oxopalmitoyl-CoA + NADH + H+ (R04737, EC 1.1.1.211, 1.1.1.35). Catalysed by enoyl-CoA hydratase/3-hydroxyacyl-CoA dehydrogenase: 137958533.
(4) 3-Oxopalmitoyl-CoA <=> Tetradecanoyl-CoA + Acetyl-CoA. Tetradecanoyl-CoA + Acetyl-CoA <=> CoA + 3-Oxopalmitoyl-CoA (R03991, EC 2.3.1.16). Catalysed by acetyl-CoA acyltransferase 1: 137943737, 137954966.
(5) Tetradecanoyl-CoA => trans-Tetradec-2-enoyl-CoA. Tetradecanoyl-CoA + FAD <=> trans-Tetradec-2-enoyl-CoA + FADH2 (R03990, EC 1.3.8.7). Catalysed by acyl-CoA dehydrogenase: 137955694.
(6) trans-Tetradec-2-enoyl-CoA <=> (S)-3-Hydroxytetradecanoyl-CoA. (S)-3-Hydroxytetradecanoyl-CoA <=> trans-Tetradec-2-enoyl-CoA + H2O (R04740, EC 4.2.1.17). Catalysed by enoyl-CoA hydratase: 137957095; enoyl-CoA hydratase/3-hydroxyacyl-CoA dehydrogenase: 137958533.
(7) (S)-3-Hydroxytetradecanoyl-CoA <=> 3-Oxotetradecanoyl-CoA. (S)-3-Hydroxytetradecanoyl-CoA + NAD+ <=> 3-Oxotetradecanoyl-CoA + NADH (R04739, EC 1.1.1.211, 1.1.1.35). Catalysed by enoyl-CoA hydratase/3-hydroxyacyl-CoA dehydrogenase: 137958533.
(8) 3-Oxotetradecanoyl-CoA <=> Lauroyl-CoA + Acetyl-CoA. Lauroyl-CoA + Acetyl-CoA <=> CoA + 3-Oxotetradecanoyl-CoA (R03858, EC 2.3.1.16). Catalysed by acetyl-CoA acyltransferase 1: 137943737, 137954966.
(9) Lauroyl-CoA => 2-trans-Dodecenoyl-CoA. Lauroyl-CoA + FAD <=> 2-trans-Dodecenoyl-CoA + FADH2 (R03857, EC 1.3.8.7). Catalysed by acyl-CoA dehydrogenase: 137955694.
(10) 2-trans-Dodecenoyl-CoA <=> (S)-3-Hydroxydodecanoyl-CoA. (S)-3-Hydroxydodecanoyl-CoA <=> 2-trans-Dodecenoyl-CoA + H2O (R04170, EC 4.2.1.17). Catalysed by enoyl-CoA hydratase: 137957095; enoyl-CoA hydratase/3-hydroxyacyl-CoA dehydrogenase: 137958533.
(11) (S)-3-Hydroxydodecanoyl-CoA <=> 3-Oxododecanoyl-CoA. (S)-3-Hydroxydodecanoyl-CoA + NAD+ <=> 3-Oxododecanoyl-CoA + NADH + H+ (R04741, EC 1.1.1.211, 1.1.1.35). Catalysed by enoyl-CoA hydratase/3-hydroxyacyl-CoA dehydrogenase: 137958533.
(12) 3-Oxododecanoyl-CoA <=> Decanoyl-CoA + Acetyl-CoA. Decanoyl-CoA + Acetyl-CoA <=> CoA + 3-Oxododecanoyl-CoA (R04742, EC 2.3.1.16). Catalysed by acetyl-CoA acyltransferase 1: 137943737, 137954966.
(13) Decanoyl-CoA => trans-Dec-2-enoyl-CoA. Decanoyl-CoA + FAD <=> trans-Dec-2-enoyl-CoA + FADH2 (R04754, EC 1.3.8.7). Catalysed by acyl-CoA dehydrogenase: 137955694.
(14) trans-Dec-2-enoyl-CoA <=> (S)-Hydroxydecanoyl-CoA. (S)-Hydroxydecanoyl-CoA <=> trans-Dec-2-enoyl-CoA + H2O (R04744, EC 4.2.1.17). Catalysed by enoyl-CoA hydratase: 137957095; enoyl-CoA hydratase/3-hydroxyacyl-CoA dehydrogenase: 137958533.
(15) (S)-Hydroxydecanoyl-CoA <=> 3-Oxodecanoyl-CoA. (S)-Hydroxydecanoyl-CoA + NAD+ <=> 3-Oxodecanoyl-CoA + NADH + H+ (R04743, EC 1.1.1.211, 1.1.1.35). Catalysed by enoyl-CoA hydratase/3-hydroxyacyl-CoA dehydrogenase: 137958533.
(16) 3-Oxodecanoyl-CoA <=> Octanoyl-CoA + Acetyl-CoA. Octanoyl-CoA + Acetyl-CoA <=> CoA + 3-Oxodecanoyl-CoA (R03778, EC 2.3.1.16). Catalysed by acetyl-CoA acyltransferase 1: 137943737, 137954966.
(17) Octanoyl-CoA => trans-Oct-2-enoyl-CoA. Octanoyl-CoA + FAD <=> trans-Oct-2-enoyl-CoA + FADH2 (R03777, EC 1.3.8.7). Catalysed by acyl-CoA dehydrogenase: 137955694.
(18) trans-Oct-2-enoyl-CoA <=> (S)-3-Hydroxyoctanoyl-CoA. (S)-3-Hydroxyoctanoyl-CoA <=> trans-Oct-2-enoyl-CoA + H2O (R04746, EC 4.2.1.17). Catalysed by enoyl-CoA hydratase: 137957095; enoyl-CoA hydratase/3-hydroxyacyl-CoA dehydrogenase: 137958533.
(19) (S)-3-Hydroxyoctanoyl-CoA <=> 3-Oxooctanoyl-CoA. (S)-3-Hydroxyoctanoyl-CoA + NAD+ <=> 3-Oxooctanoyl-CoA + NADH + H+ (R04745, EC 1.1.1.211, 1.1.1.35). Catalysed by enoyl-CoA hydratase/3-hydroxyacyl-CoA dehydrogenase: 137958533.
(20) 3-Oxooctanoyl-CoA <=> Hexanoyl-CoA + Acetyl-CoA. Hexanoyl-CoA + Acetyl-CoA <=> CoA + 3-Oxooctanoyl-CoA (R04747, EC 2.3.1.16). Catalysed by acetyl-CoA acyltransferase 1: 137943737, 137954966.
(21) Hexanoyl-CoA => trans-Hex-2-enoyl-CoA. Hexanoyl-CoA + FAD <=> trans-Hex-2-enoyl-CoA + FADH2 (R04751, EC 1.3.8.7). Catalysed by acyl-CoA dehydrogenase: 137955694.
(22) trans-Hex-2-enoyl-CoA <=> (S)-Hydroxyhexanoyl-CoA. (S)-Hydroxyhexanoyl-CoA <=> trans-Hex-2-enoyl-CoA + H2O (R04749, EC 4.2.1.17). Catalysed by enoyl-CoA hydratase: 137957095; enoyl-CoA hydratase/3-hydroxyacyl-CoA dehydrogenase: 137958533.
(23) (S)-Hydroxyhexanoyl-CoA <=> 3-Oxohexanoyl-CoA. (S)-Hydroxyhexanoyl-CoA + NAD+ <=> 3-Oxohexanoyl-CoA + NADH + H+ (R04748, EC 1.1.1.211, 1.1.1.35). Catalysed by enoyl-CoA hydratase/3-hydroxyacyl-CoA dehydrogenase: 137958533.
(24) 3-Oxohexanoyl-CoA <=> Butanoyl-CoA + Acetyl-CoA. Acetyl-CoA + Butanoyl-CoA <=> CoA + 3-Oxohexanoyl-CoA (R01177, EC 2.3.1.16, 2.3.1.9). Catalysed by acetyl-CoA C-acetyltransferase: 137937140; acetyl-CoA acyltransferase 1: 137943737, 137954966.
(25) Butanoyl-CoA <=> Crotonoyl-CoA. Butanoyl-CoA + FAD <=> FADH2 + Crotonoyl-CoA (R01175, EC 1.3.8.7). Catalysed by acyl-CoA dehydrogenase: 137955694.
(26) Crotonoyl-CoA <=> (S)-3-Hydroxybutanoyl-CoA. (S)-3-Hydroxybutanoyl-CoA <=> Crotonoyl-CoA + H2O (R03026, EC 4.2.1.17). Catalysed by enoyl-CoA hydratase: 137957095; enoyl-CoA hydratase/3-hydroxyacyl-CoA dehydrogenase: 137958533.
(27) (S)-3-Hydroxybutanoyl-CoA <=> Acetoacetyl-CoA. (S)-3-Hydroxybutanoyl-CoA + NAD+ <=> Acetoacetyl-CoA + NADH + H+ (R01975, EC 1.1.1.35). Catalysed by enoyl-CoA hydratase/3-hydroxyacyl-CoA dehydrogenase: 137958533.
(28) Acetoacetyl-CoA <=> Acetyl-CoA. 2 Acetyl-CoA <=> CoA + Acetoacetyl-CoA (R00238, EC 2.3.1.16, 2.3.1.9). Catalysed by acetyl-CoA C-acetyltransferase: 137937140; acetyl-CoA acyltransferase 1: 137943737, 137954966.

Further reactions
  trans-Hex-2-enoyl-CoA => Hexanoyl-CoA. trans-Hex-2-enoyl-CoA + NADPH + H+ <=> Hexanoyl-CoA + NADP+ (R06985, EC 1.3.1.38). Catalysed by mitochondrial enoyl-[acyl-carrier protein] reductase / trans-2-enoyl-CoA reductase: 137966496.
  trans-Oct-2-enoyl-CoA => Octanoyl-CoA. Octanoyl-CoA + NADP+ <=> trans-Oct-2-enoyl-CoA + NADPH + H+ (R03776, EC 1.3.1.38). Catalysed by mitochondrial enoyl-[acyl-carrier protein] reductase / trans-2-enoyl-CoA reductase: 137966496.
  trans-Dec-2-enoyl-CoA => Decanoyl-CoA. Decanoyl-CoA + NADP+ <=> trans-Dec-2-enoyl-CoA + NADPH + H+ (R04753, EC 1.3.1.38). Catalysed by mitochondrial enoyl-[acyl-carrier protein] reductase / trans-2-enoyl-CoA reductase: 137966496.
  2-trans-Dodecenoyl-CoA => Lauroyl-CoA. Lauroyl-CoA + NADP+ <=> 2-trans-Dodecenoyl-CoA + NADPH + H+ (R03856, EC 1.3.1.38). Catalysed by mitochondrial enoyl-[acyl-carrier protein] reductase / trans-2-enoyl-CoA reductase: 137966496.
  trans-Tetradec-2-enoyl-CoA => Tetradecanoyl-CoA. Tetradecanoyl-CoA + NADP+ <=> trans-Tetradec-2-enoyl-CoA + NADPH + H+ (R03989, EC 1.3.1.38). Catalysed by mitochondrial enoyl-[acyl-carrier protein] reductase / trans-2-enoyl-CoA reductase: 137966496.
  trans-Hexadec-2-enoyl-CoA => Palmitoyl-CoA. Palmitoyl-CoA + NADP+ <=> trans-Hexadec-2-enoyl-CoA + NADPH + H+ (R01278, EC 1.3.1.38). Catalysed by mitochondrial enoyl-[acyl-carrier protein] reductase / trans-2-enoyl-CoA reductase: 137966496.
  (6Z,9Z,12Z,15Z,18Z,21Z)-3-Oxotetracosahexaenoyl-CoA => (4Z,7Z,10Z,13Z,16Z,19Z)-Docosahexaenoyl-CoA. (4Z,7Z,10Z,13Z,16Z,19Z)-Docosahexaenoyl-CoA + Acetyl-CoA <=> CoA + (6Z,9Z,12Z,15Z,18Z,21Z)-3-Oxotetracosahexaenoyl-CoA (R07937, EC 2.3.1.16). Catalysed by acetyl-CoA acyltransferase 1: 137943737, 137954966.
  (6Z,9Z,12Z,15Z,18Z)-3-Oxotetracosapentaenoyl-CoA => (4Z,7Z,10Z,13Z,16Z)-Docosapentaenoyl-CoA. (4Z,7Z,10Z,13Z,16Z)-Docosapentaenoyl-CoA + Acetyl-CoA <=> CoA + (6Z,9Z,12Z,15Z,18Z)-3-Oxotetracosapentaenoyl-CoA (R07953, EC 2.3.1.16). Catalysed by acetyl-CoA acyltransferase 1: 137943737, 137954966.
  Hexadecanoic acid => Palmitoyl-CoA. ATP + Hexadecanoic acid + CoA <=> AMP + Palmitoyl-CoA + Diphosphate (R01280, EC 6.2.1.3). Catalysed by long-chain-fatty-acid---CoA ligase: 137955409.
  3-Oxostearoyl-[acp] => (3R)-3-Hydroxyoctadecanoyl-[acyl-carrier protein]. 3-Oxostearoyl-[acp] + NADPH + H+ <=> (3R)-3-Hydroxyoctadecanoyl-[acyl-carrier protein] + NADP+ (R07763, EC 1.1.1.100). Catalysed by 3-oxoacyl-[acyl-carrier protein] reductase: 137962938.
  (3R)-3-Hydroxyoctadecanoyl-[acyl-carrier protein] => (2E)-Octadecenoyl-[acp]. (3R)-3-Hydroxyoctadecanoyl-[acyl-carrier protein] <=> (2E)-Octadecenoyl-[acp] + H2O (R07764, EC 2.3.1.-, 4.2.1.-). Catalysed by 3-hydroxyacyl-[acyl-carrier-protein] dehydratase: 137952296.
  (2E)-Octadecenoyl-[acp] => Octadecanoyl-[acyl-carrier protein]. (2E)-Octadecenoyl-[acp] + NADH + H+ <=> Octadecanoyl-[acyl-carrier protein] + NAD+ (R07765, EC 1.3.1.9). Catalysed by enoyl-[acyl-carrier protein] reductase I: 137956136.
  Palmitoyl-CoA => Hexadecanoic acid. Palmitoyl-CoA + H2O <=> CoA + Hexadecanoic acid (R01274, EC 3.1.2.22). Catalysed by palmitoyl-protein thioesterase: 137933892.
  3-Oxostearoyl-CoA => 3-Hydroxyoctadecanoyl-CoA. 3-Oxostearoyl-CoA + NADPH + H+ <=> 3-Hydroxyoctadecanoyl-CoA + NADP+ (R07759, EC 1.1.1.330). Catalysed by 17beta-estradiol 17-dehydrogenase / very-long-chain 3-oxoacyl-CoA reductase: 137953347.
  (2E)-Octadecenoyl-CoA => Stearoyl-CoA. (2E)-Octadecenoyl-CoA + NADPH + H+ <=> Stearoyl-CoA + NADP+ (R07761, EC 1.3.1.93). Catalysed by very-long-chain enoyl-CoA reductase: 137940959.
  Malonate => Malonyl-CoA. ATP + Malonate + CoA <=> AMP + Diphosphate + Malonyl-CoA (R12300, EC 6.2.1.76, 6.2.1.-). Catalysed by malonyl-CoA/methylmalonyl-CoA synthetase: 137949736.

Name of this pathway: Fatty acid metabolism - Aristolochia californica
KEGG pathway acak01212
Class: Pathway map

Modules complete in this genome
  beta-Oxidation, acyl-CoA synthesis (M00086)
  Fatty acid biosynthesis, elongation (M00083)
  beta-Oxidation (M00087)
